Cardiolipin Biosynthesis CL(16:0/16:0/20:0/21:0) (SMP0223391)

Organism: Homo sapiens
Category: Metabolite Pathway / Metabolic

Summary:
Cardiolipin (CL) is an important component of the inner mitochondrial membrane where it constitutes about 20% of the total lipid composition. It is essential for the optimal function of numerous enzymes that are involved in mitochondrial energy metabolism (Wikipedia). Cardiolipin biosynthesis occurs mainly in the mitochondria, but there also exists an alternative synthesis route for CDP-diacylglycerol that takes place in the endoplasmic reticulum. This second route may supplement this pathway. All membrane-localized enzymes are coloured dark green in the image. First, dihydroxyacetone phosphate (or glycerone phosphate) from glycolysis is used by the cytosolic enzyme glycerol-3-phosphate dehydrogenase [NAD(+)] to synthesize sn-glycerol 3-phosphate. Second, the mitochondrial outer membrane enzyme glycerol-3-phosphate acyltransferase esterifies an acyl-group to the sn-1 position of sn-glycerol 3-phosphate to form 1-acyl-sn-glycerol 3-phosphate (lysophosphatidic acid or LPA). Third, the enzyme 1-acyl-sn-glycerol-3-phosphate acyltransferase converts LPA into phosphatidic acid (PA or 1,2-diacyl-sn-glycerol 3-phosphate) by esterifying an acyl-group to the sn-2 position of the glycerol backbone. PA is then transferred to the inner mitochondrial membrane to continue cardiolipin synthesis. Fourth, magnesium-dependent phosphatidate cytidylyltransferase catalyzes the conversion of PA into CDP-diacylglycerol. Fifth, CDP-diacylglycerol--glycerol-3-phosphate 3-phosphatidyltransferase synthesizes phosphatidylglycerophosphate (PGP). Sixth, phosphatidylglycerophosphatase and protein-tyrosine phosphatase dephosphorylates PGP to form phosphatidylglycerol (PG). Last, cardiolipin synthase catalyzes the synthesis of cardiolipin by transferring a phosphatidyl group from a second CDP-diacylglycerol to PG. It requires a divalent metal cation cofactor.

Reactions among these elements:
1. Dihydroxyacetone phosphate + NADH => Glycerol 3-phosphate + NAD; catalyst: Glycerol-3-phosphate dehydrogenase [NAD(+)], cytoplasmic (GPD1)

Proteins:
Glycerol-3-phosphate dehydrogenase [NAD(+)], cytoplasmic (GPD1, P21695); 1-Acyl-sn-glycerol-3-phosphate acyltransferase epsilon (AGPAT5, Q9NUQ2); Phosphatidate cytidylyltransferase 2 (CDS2, O95674); CDP-diacylglycerol--glycerol-3-phosphate 3-phosphatidyltransferase, mitochondrial (PGS1, Q32NB8); Phosphatidylglycerophosphatase and protein-tyrosine phosphatase 1 (PTPMT1, Q8WUK0); Cardiolipin synthase (CRLS1, Q9UJA2); Glycerol-3-phosphate acyltransferase

Genes in the diagram:
GPAM

Metabolites:
CDP-DG(14:0/14:0); CDP-DG(16:0/14:0); Coenzyme A; Cytidine monophosphate; Cytidine triphosphate; Dihydroxyacetone phosphate; Glycerol 3-phosphate; Hydrogen Ion; LysoPA(16:0/0:0); NAD; NADH; Oleoyl-CoA; PA(16:0/14:0); PG(16:0/16:0); PGP(16:0/14:0); Phosphate; Pyrophosphate; Tetradecanoyl-CoA ; Water

References:
PMID 16678169, PMID 21173190, PMID 22409430, PMID 18238778, PMID 16460752, PMID 24549054, PMID 7772607, PMID 14702039, PMID 17974005